Alanine and aspartate metabolism in Enterococcus faecium 109 A1
Subsystem of AGORA2 Enterococcus faecium 109 A1, a genome-scale metabolic model of Enterococcus faecium 109 A1, version 2.01. It holds 6 reactions and 8 genes.

1. Alanine Racemase (ALAR), EC 5.1.1.1
   L-alanine <=> D-alanine  (cytosol)
   Genes: 1157416.3.193.peg

2. D-alanine--D-alanine ligase (EC 6.3.2.4) (ALAALA)
   2 D-alanine + ATP => ADP + D-Alanyl-D-alanine + proton + hydrogenphosphate  (cytosol)

3. Argininosuccinate Lyase (ARGSL), EC 4.3.2.1
   N(omega)-(L-Arginino)succinate <=> L-arginine + Fumarate  (cytosol)
   Genes: 1157416.3.1057_25.peg

4. Asparagine Synthase (Glutamine-Hydrolysing) (ASNS1), EC 6.3.5.4
   L-aspartate + ATP + L-glutamine + Water => AMP + L-asparagine + L-glutamate + proton + Diphosphate  (cytosol)
   Genes: 1157416.3.1556_11.peg

5. L-Asparagine Amidohydrolase / Cyanoamino Acid Metabolism / Nitrogen Metabolism Ec:3.5.1.1 Ec:3.5.1.38 (r0127)
   L-asparagine + Water => L-aspartate + Ammonium  (cytosol)
   Genes: 1157416.3.2361_15.peg

6. Aspartate Transaminase (ASPTA), EC 2.6.1.1
   2-Oxoglutarate + L-aspartate <=> L-glutamate + Oxaloacetate  (cytosol)
   Genes: 1157416.3.1695.peg or 1157416.3.1829.peg or 1157416.3.2046.peg or 1157416.3.672.peg

Genes: 1157416.3.193.peg, 1157416.3.1057_25.peg, 1157416.3.1556_11.peg, 1157416.3.1695.peg, 1157416.3.1829.peg, 1157416.3.2046.peg, 1157416.3.672.peg, 1157416.3.2361_15.peg